Latilactobacillus_curvatus_ELA214002_testmultiplegenomes (TheMEMOLab/SalmonMicrobialGenomeAtlas_SMGA), a genome-scale metabolic model of Latilactobacillus curvatus: subsystems with one or two reactions
The model file names no subsystems; reactions are grouped by the subsystem or pathway that their identifiers have in BiGG, VMH, KEGG or MetaCyc, so a group may be only a fragment of its pathway.

(aminomethyl)phosphonate degradation
- H2O + Diphosphate -> 2 Phosphate + H+ in the cytosol. diphosphate phosphohydrolase (EC 3.6.1.1), encoded by Latilactobacillus_curvatus_ELA214002__testmultiplegenomes.RAST.CDS.116.

iron reduction and absorption
- H+ + NAD+ + 2 Fe2+ <-> NADH + 2 Iron (Fe3+) in the cytosol. Fe2 plus NAD plus oxidoreductase (EC 1.16.1.7), encoded by unknown gene.

Riboflavin metabolism
- ATP + Riboflavin <-> ADP + H+ + FMN in the cytosol. ATP riboflavin 5 phosphotransferase (EC 2.7.1.26), encoded by Latilactobacillus_curvatus_ELA214002__testmultiplegenomes.RAST.CDS.687.
- ATP + FMN -> Diphosphate + FAD in the cytosol. ATP FMN adenylyltransferase (EC 2.7.7.2), encoded by Latilactobacillus_curvatus_ELA214002__testmultiplegenomes.RAST.CDS.687.

Vitamin B6 metabolism
- H2O + Pyridoxal 5'-phosphate -> Phosphate + Pyridoxal in the cytosol. pyridoxal 5 phosphate phosphohydrolase (EC 3.1.3.74), encoded by Latilactobacillus_curvatus_ELA214002__testmultiplegenomes.RAST.CDS.929.
- ATP + Pyridoxal -> ADP + H+ + Pyridoxal 5'-phosphate in the cytosol. ATP pyridoxal 5 phosphotransferase (EC 2.7.1.35), encoded by unknown gene.

pyruvate fermentation to acetate and lactate I
- Pyruvate + NAD+ + CoA -> CO2 + NADH + Acetyl-CoA in the cytosol. pyruvate NAD plus 2 oxidoreductase CoA acetylating (EC 1.2.1.-, 1.2.1.M10, 1.2.4.1), encoded by Latilactobacillus_curvatus_ELA214002__testmultiplegenomes.RAST.CDS.1032 or Latilactobacillus_curvatus_ELA214002__testmultiplegenomes.RAST.CDS.1031 or Latilactobacillus_curvatus_ELA214002__testmultiplegenomes.RAST.CDS.1029 or Latilactobacillus_curvatus_ELA214002__testmultiplegenomes.RAST.CDS.1030.

Phenylalanine metabolism
- NAD+ + CoA + Acetaldehyde <-> H+ + NADH + Acetyl-CoA in the cytosol. acetaldehyde NAD plus oxidoreductase CoA acetylating (EC 1.2.1.10), encoded by (Latilactobacillus_curvatus_ELA214002__testmultiplegenomes.RAST.CDS.69 or Latilactobacillus_curvatus_ELA214002__testmultiplegenomes.RAST.CDS.208 or Latilactobacillus_curvatus_ELA214002__testmultiplegenomes.RAST.CDS.368) or Latilactobacillus_curvatus_ELA214002__testmultiplegenomes.RAST.CDS.208.
- 2-Oxoglutarate + L-Phenylalanine <-> L-Glutamate + Phenylpyruvate in the cytosol. L Phenylalanine 2 oxoglutarate aminotransferase (EC 2.6.1.1, 2.6.1.5, 2.6.1.57), encoded by Latilactobacillus_curvatus_ELA214002__testmultiplegenomes.RAST.CDS.750 or Latilactobacillus_curvatus_ELA214002__testmultiplegenomes.RAST.CDS.1741.

Taurine and hypotaurine metabolism
- Phosphate + Acetyl-CoA <-> CoA + Acetyl phosphate in the cytosol. acetyl CoA phosphate acetyltransferase (EC 2.3.1.8), encoded by Latilactobacillus_curvatus_ELA214002__testmultiplegenomes.RAST.CDS.742.
- ATP + Acetate <-> ADP + Acetyl phosphate in the cytosol. ATP acetate phosphotransferase (EC 2.7.2.1, 2.7.2.15), encoded by Latilactobacillus_curvatus_ELA214002__testmultiplegenomes.RAST.CDS.1159 or Latilactobacillus_curvatus_ELA214002__testmultiplegenomes.RAST.CDS.698 or Latilactobacillus_curvatus_ELA214002__testmultiplegenomes.RAST.CDS.944.

Fatty Acid Degradation
- 2 Acetyl-CoA -> CoA + Acetoacetyl-CoA in the cytosol. Acetyl CoA acetyl CoA C acetyltransferase (EC 2.3.1.9), encoded by Latilactobacillus_curvatus_ELA214002__testmultiplegenomes.RAST.CDS.1136 or Latilactobacillus_curvatus_ELA214002__testmultiplegenomes.RAST.CDS.1136.

superoxide radicals degradation
- O2 + Hydrogen peroxide -> 2 H+ + 2 Superoxide anion in the cytosol. superoxide superoxide oxidoreductase (EC 1.15.1.1), encoded by Latilactobacillus_curvatus_ELA214002__testmultiplegenomes.RAST.CDS.38.

Pentose and glucuronate interconversions
- UTP + D-Glucose 1-phosphate -> Diphosphate + UDPglucose in the cytosol. UTP alpha D glucose 1 phosphate uridylyltransferase (EC 2.7.7.9), encoded by Latilactobacillus_curvatus_ELA214002__testmultiplegenomes.RAST.CDS.1145 or Latilactobacillus_curvatus_ELA214002__testmultiplegenomes.RAST.CDS.1880.
- NADP+ + L Arabinitol <-> H+ + NADPH + L-Arabinose in the cytosol. L Arabitol NADP plus 1 oxidoreductase (EC 1.1.1.21), encoded by Latilactobacillus_curvatus_ELA214002__testmultiplegenomes.RAST.CDS.1818 or Latilactobacillus_curvatus_ELA214002__testmultiplegenomes.RAST.CDS.903 or Latilactobacillus_curvatus_ELA214002__testmultiplegenomes.RAST.CDS.1817.

D-Alanine metabolism
- L-Alanine <-> D-Alanine in the cytosol. alanine racemase (EC 5.1.1.1), encoded by Latilactobacillus_curvatus_ELA214002__testmultiplegenomes.RAST.CDS.1386 or Latilactobacillus_curvatus_ELA214002__testmultiplegenomes.RAST.CDS.268.
- ATP + 2 D-Alanine -> ADP + Phosphate + H+ + D-Alanyl-D-alanine in the cytosol. D alanine D alanine ligase ADP forming (EC 6.3.2.4), encoded by Latilactobacillus_curvatus_ELA214002__testmultiplegenomes.RAST.CDS.879.

Carbon fixation in photosynthetic organisms
- Phosphate + D-Fructose 6-phosphate <-> H2O + Acetyl phosphate + D-Erythrose 4-phosphate in the cytosol. D fructose 6 phosphate D erythrose 4 phosphate lyase adding phosphate acetyl phosphate forming (EC 4.1.2.22), encoded by Latilactobacillus_curvatus_ELA214002__testmultiplegenomes.RAST.CDS.264.
- Sedoheptulose 1,7-bisphosphate <-> D-Erythrose 4-phosphate + Dihydroxyacetone phosphate in the cytosol. Sedoheptulose 1 7 bisphosphate D glyceraldehyde 3 phosphate lyase (EC 4.1.2.-, 4.1.2.13), encoded by Latilactobacillus_curvatus_ELA214002__testmultiplegenomes.RAST.CDS.1699.

pentose phosphate pathway (oxidative branch) I
- NADP+ + D-Glucose 6-phosphate -> H+ + NADPH + 6-phospho-D-glucono-1,5-lactone in the cytosol. D glucose 6 phosphate NADP plus 1 oxidoreductase (EC 1.1.1.363, 1.1.1.49), encoded by Latilactobacillus_curvatus_ELA214002__testmultiplegenomes.RAST.CDS.206.

Glycerolipid metabolism
- ATP + Glycerol -> ADP + H+ + Glycerol 3-phosphate in the cytosol. ATP glycerol 3 phosphotransferase (EC 2.7.1.30), encoded by Latilactobacillus_curvatus_ELA214002__testmultiplegenomes.RAST.CDS.448.
- NAD+ + Glycerol <-> H+ + NADH + D-Glyceraldehyde in the cytosol. Glycerol NAD plus oxidoreductase (EC 1.1.1.-, 1.1.1.1, 1.1.1.21), encoded by Latilactobacillus_curvatus_ELA214002__testmultiplegenomes.RAST.CDS.69 or Latilactobacillus_curvatus_ELA214002__testmultiplegenomes.RAST.CDS.208 or Latilactobacillus_curvatus_ELA214002__testmultiplegenomes.RAST.CDS.368.

Carbon fixation pathways in prokaryotes
- NADPH + Propenoyl-CoA <-> NADP+ + Propanoyl-CoA in the cytosol. propanoyl CoA NADP plus 2 oxidoreductase (EC 1.3.1.-, 1.3.1.84), encoded by Latilactobacillus_curvatus_ELA214002__testmultiplegenomes.RAST.CDS.763.

Valine, leucine and isoleucine degradation
- Acetyl-CoA + Propanoyl-CoA <-> CoA + 2-Methyl-3-acetoacetyl-CoA in the cytosol. acetyl CoA propanoyl CoA 2 C acetyltransferase (EC 2.3.1.16, 2.3.1.9), encoded by Latilactobacillus_curvatus_ELA214002__testmultiplegenomes.RAST.CDS.1136.

glycerol degradation V
- Phosphoenolpyruvate + Dihydroxyacetone <-> Pyruvate + Dihydroxyacetone phosphate in the cytosol. Phosphoenolpyruvate glycerone phosphotransferase (EC 2.7.1.121), encoded by Latilactobacillus_curvatus_ELA214002__testmultiplegenomes.RAST.CDS.1116 or Latilactobacillus_curvatus_ELA214002__testmultiplegenomes.RAST.CDS.993 or Latilactobacillus_curvatus_ELA214002__testmultiplegenomes.RAST.CDS.993 or Latilactobacillus_curvatus_ELA214002__testmultiplegenomes.RAST.CDS.992 or Latilactobacillus_curvatus_ELA214002__testmultiplegenomes.RAST.CDS.991.

Inositol phosphate metabolism
- H2O + 1D-myo-Inositol 1-phosphate -> Phosphate + Myo-Inositol in the cytosol. 1D myo Inositol 1 phosphate phosphohydrolase (EC 3.1.3.25), encoded by Latilactobacillus_curvatus_ELA214002__testmultiplegenomes.RAST.CDS.1027.
- H2O + 1D-myo-Inositol 4-phosphate -> Phosphate + Myo-Inositol in the cytosol. 1D myo Inositol 4 phosphate phosphohydrolase (EC 3.1.3.25), encoded by Latilactobacillus_curvatus_ELA214002__testmultiplegenomes.RAST.CDS.1027.

Valine, leucine and isoleucine biosynthesis
- H+ + 3-Carboxy-4-methyl-2-oxopentanoate -> CO2 + 4-Methyl-2-oxopentanoate in the cytosol. R01652, encoded by unknown gene.
- H+ + Pyruvate + 2-Oxobutanoate -> CO2 + (S)-2-Aceto-2-hydroxybutanoate in the cytosol. pyruvate 2 oxobutanoate acetaldehydetransferase decarboxylating (EC 2.2.1.6), encoded by Latilactobacillus_curvatus_ELA214002__testmultiplegenomes.RAST.CDS.127.

sedoheptulose bisphosphate bypass
- ATP + Sedoheptulose 7-phosphate -> ADP + H+ + Sedoheptulose 1,7-bisphosphate in the cytosol. ATP Sedoheptulose 7 phosphate 1 phosphotransferase (EC 2.7.1.11), encoded by Latilactobacillus_curvatus_ELA214002__testmultiplegenomes.RAST.CDS.174.

Synthesis and degradation of ketone bodies
- H2O + Acetyl-CoA + Acetoacetyl-CoA -> H+ + CoA + Hydroxymethylglutaryl CoA in the cytosol. acetyl CoA acetoacetyl CoA C acetyltransferase thioester hydrolysing carboxymethyl forming (EC 2.3.3.10, 4.1.3.5), encoded by Latilactobacillus_curvatus_ELA214002__testmultiplegenomes.RAST.CDS.1134.

L-lysine biosynthesis I
- Pyruvate + L-Aspartate 4-semialdehyde -> 2 H2O + H+ + 2,3-Dihydrodipicolinate in the cytosol. L Aspartate 4 semialdehyde hydro lyase adding pyruvate and cyclizing (EC 4.2.1.52), encoded by Latilactobacillus_curvatus_ELA214002__testmultiplegenomes.RAST.CDS.1743.

Biosynthesis of siderophore group nonribosomal peptides
- H2O + Isochorismate -> Pyruvate + 2,3-Dihydro-2,3-dihydroxybenzoate in the cytosol. Isochorismate pyruvate hydrolase (EC 3.3.2.1), encoded by Latilactobacillus_curvatus_ELA214002__testmultiplegenomes.RAST.CDS.1183 or Latilactobacillus_curvatus_ELA214002__testmultiplegenomes.RAST.CDS.1184.

Benzoate degradation
- H+ + 2c25dho -> CO2 + 5-Oxo-4,5-dihydrofuran-2-acetate in the cytosol. 4 Carboxymuconolactone carboxy lyase (EC 4.1.1.44), encoded by Latilactobacillus_curvatus_ELA214002__testmultiplegenomes.RAST.CDS.654.

Lysine degradation
- 6-Amino-2-oxohexanoate -> H2O + H+ + Delta1-Piperideine-2-carboxylate in the cytosol. R04175, encoded by unknown gene.

Tryptophan metabolism
- 2 Amino 3 carboxymuconate semialdehyde -> H2O + Quinolinate in the cytosol. R04293, encoded by unknown gene.

rubber biosynthesis
- Isopentenyl diphosphate + Farnesyl diphosphate -> H+ + Diphosphate + Trans,trans,cis-Geranylgeranyl diphosphate in the cytosol. Farnesyl diphosphate Isopentenyl diphosphate farnesyl cistransferase (EC 2.5.1.-), encoded by Latilactobacillus_curvatus_ELA214002__testmultiplegenomes.RAST.CDS.1459.

Butirosin and neomycin biosynthesis
- 2 H+ + FMN + NADPH -> NADP+ + Reduced FMN in the cytosol. FMNH2 NADP plus oxidoreductase (EC 1.5.1.-, 1.5.1.29, 1.5.1.38), encoded by Latilactobacillus_curvatus_ELA214002__testmultiplegenomes.RAST.CDS.1231.

Nitrogen metabolism
- 2 H+ + cbmt -> CO2 + Ammonium in the cytosol. carbamate hydro lyase (EC 3.5.1.110, 4.2.1.104), encoded by unknown gene.

Sulfur metabolism
- Reduced thioredoxin + 3'-Phosphoadenylyl sulfate -> H+ + Adenosine 3',5'-bisphosphate + Oxidized thioredoxin + Sulfite in the cytosol. adenosine 3 5 bisphosphate sulfite oxidized thioredoxin oxidoreductase 3 phosphoadenosine 5 phosphosulfate forming (EC 1.8.4.8), encoded by Latilactobacillus_curvatus_ELA214002__testmultiplegenomes.RAST.CDS.192 or Latilactobacillus_curvatus_ELA214002__testmultiplegenomes.RAST.CDS.1920 or Latilactobacillus_curvatus_ELA214002__testmultiplegenomes.RAST.CDS.1928.

ophiobolin F biosynthesis
- Isopentenyl diphosphate + Geranylgeranyl diphosphate -> H+ + Diphosphate + All trans Pentaprenyl diphosphate in the cytosol. geranylgeranyl diphosphate isopentenyl diphosphate transtransferase (EC 2.5.1.81), encoded by Latilactobacillus_curvatus_ELA214002__testmultiplegenomes.RAST.CDS.931 or Latilactobacillus_curvatus_ELA214002__testmultiplegenomes.RAST.CDS.930.

1,3-propanediol biosynthesis (engineered)
- D-Glucose [extracellular space] + H+ [extracellular space] -> H+ [cytosol] + D-Glucose [cytosol]. D glucose transport in via proton symport, encoded by Latilactobacillus_curvatus_ELA214002__testmultiplegenomes.RAST.CDS.669.

glycerol degradation I
- Glycerol [cytosol] <-> Glycerol [extracellular space]. RXN0 1683cemaizeexpGLYCEROL, encoded by Latilactobacillus_curvatus_ELA214002__testmultiplegenomes.RAST.CDS.450 or Latilactobacillus_curvatus_ELA214002__testmultiplegenomes.RAST.CDS.635 or Latilactobacillus_curvatus_ELA214002__testmultiplegenomes.RAST.CDS.1051.

Lipoic acid metabolism
- ATP + Lipoate -> Diphosphate + Lipoyl-AMP(1-) in the cytosol. ATP lipoate adenylyltransferase (EC 2.7.7.63), encoded by Latilactobacillus_curvatus_ELA214002__testmultiplegenomes.RAST.CDS.76.
- ATP + Lipoate -> Diphosphate + Lipoyl-AMP(1-) in the cytosol. ATP lipoate adenylyltransferase (EC 2.7.7.63), encoded by Latilactobacillus_curvatus_ELA214002__testmultiplegenomes.RAST.CDS.76.

9-decynoate biosynthesis
- ATP + ACP + Decanoate (n-C10:0) -> H+ + Diphosphate + AMP + Decanoyl-ACP (n-C10:0ACP) in the cytosol. acyl acyl carrier protein synthetase n C10 0 (EC 6.2.1.20), encoded by Latilactobacillus_curvatus_ELA214002__testmultiplegenomes.RAST.CDS.497.

enterobacterial common antigen biosynthesis
- UDP-N-acetyl-D-glucosamine + Undecaprenyl phosphate <-> UMP + Undecaprenyl diphospho N-acetyl-glucosamine in the cytosol. UDP N acetyl D glucosamine undecaprenyl phosphate N acetyl D glucosamine phosphotransferase (EC 2.7.8.33), encoded by Latilactobacillus_curvatus_ELA214002__testmultiplegenomes.RAST.CDS.415.

ATP biosynthesis
- ADP [cytosol] + Phosphate [cytosol] + 4 H+ [extracellular space] <-> ATP [cytosol] + H2O [cytosol] + 3 H+ [cytosol]. F1 ATPase (EC 3.6.3.14, 7.1.2.2), encoded by Latilactobacillus_curvatus_ELA214002__testmultiplegenomes.RAST.CDS.598 or (Latilactobacillus_curvatus_ELA214002__testmultiplegenomes.RAST.CDS.596 and Latilactobacillus_curvatus_ELA214002__testmultiplegenomes.RAST.CDS.593 and Latilactobacillus_curvatus_ELA214002__testmultiplegenomes.RAST.CDS.595 and Latilactobacillus_curvatus_ELA214002__testmultiplegenomes.RAST.CDS.592 and Latilactobacillus_curvatus_ELA214002__testmultiplegenomes.RAST.CDS.594) or Latilactobacillus_curvatus_ELA214002__testmultiplegenomes.RAST.CDS.599.

superpathway of chorismate metabolism
- 1,4-Dihydroxy-2-naphthoate + All-trans-Octaprenyl diphosphate -> Diphosphate + CO2 + 2-Demethylmenaquinol 8 in the cytosol. 1 4 dihydroxy 2 naphthoate octaprenyltransferase (EC 2.5.1.74), encoded by unknown gene.

glycerol-3-phosphate to cytochrome bo oxidase electron transfer
- Glycerol 3-phosphate + Ubiquinone-8 -> Dihydroxyacetone phosphate + Ubiquinol-8 in the cytosol. sn glycerol 3 phosphate ubiquinone 8 oxidoreductase (EC 1.1.5.3, 1.1.99.5), encoded by Latilactobacillus_curvatus_ELA214002__testmultiplegenomes.RAST.CDS.449.
- Glycerol 3-phosphate + 2-Demethylmenaquinone 8 -> Dihydroxyacetone phosphate + 2-Demethylmenaquinol 8 in the cytosol. anaerobic glycerol 3 phosphate dehydrogenase (EC 1.1.5.3, 1.1.99.5), encoded by Latilactobacillus_curvatus_ELA214002__testmultiplegenomes.RAST.CDS.449.

Lipid A-core biosynthesis (E. coli K-12)
- 3 H+ + ADP-L-glycero-D-manno-heptose + KDO(2)-lipid (A) -> ADP + Heptosyl-kdo2-lipidA in the cytosol. RXN0 5118c (EC 2.4.-.-), encoded by unknown gene.
- ADP-L-glycero-D-manno-heptose + Heptosyl-kdo2-lipidA -> ADP + Heptosyl-heptosyl-kdo2-lipidA in the cytosol. RXN0 5061c (EC 2.-.-.-), encoded by unknown gene.

superpathway of methylglyoxal degradation
- D-Lactate + Ubiquinone-8 -> Pyruvate + Ubiquinol-8 in the cytosol. DLACTDEHYDROGFAD RXNcmetaexpCPD 9956 (EC 1.1.-.-, 1.1.2.4, 1.1.5.-), encoded by Latilactobacillus_curvatus_ELA214002__testmultiplegenomes.RAST.CDS.1792.

aerobic respiration I (cytochrome c)
- H+ + NADH + Ubiquinone-8 -> NAD+ + Ubiquinol-8 in the cytosol. dihydronicotinamide adenine dinucleotide coenzyme Q reductase (EC 1.6.5.2, 1.6.5.3, 1.6.5.9), encoded by Latilactobacillus_curvatus_ELA214002__testmultiplegenomes.RAST.CDS.790 or (Latilactobacillus_curvatus_ELA214002__testmultiplegenomes.RAST.CDS.1943 or Latilactobacillus_curvatus_ELA214002__testmultiplegenomes.RAST.CDS.915).

heterolactic fermentation
- NAD+ + 6-Phospho-D-gluconate -> CO2 + NADH + D-Ribulose 5-phosphate in the cytosol. RXN 3341c (EC 1.1.1.343, 1.1.1.44), encoded by Latilactobacillus_curvatus_ELA214002__testmultiplegenomes.RAST.CDS.780 or Latilactobacillus_curvatus_ELA214002__testmultiplegenomes.RAST.CDS.261.

Butanoate metabolism
- H+ + alac_S -> CO2 + actn_R in the cytosol. S 2 Hydroxy 2 methyl 3 oxobutanoate carboxy lyase (EC 4.1.1.5), encoded by Latilactobacillus_curvatus_ELA214002__testmultiplegenomes.RAST.CDS.126.

thiamine diphosphate biosynthesis I (E. coli)
- 2 H+ + 2-Methyl-4-amino-5-hydroxymethylpyrimidine diphosphate + 2-[(2R,5Z)-2-Carboxy-4-methylthiazol-5(2H)-ylidene]ethyl phosphate -> Diphosphate + CO2 + Thiamin monophosphate in the cytosol. thiamin phosphate synthase (EC 2.5.1.3), encoded by Latilactobacillus_curvatus_ELA214002__testmultiplegenomes.RAST.CDS.871.

L-lysine degradation VII
- Hydrogen peroxide + 6-Amino-2-oxohexanoate -> H2O + CO2 + 5-Aminopentanoate in the cytosol. RXN 8243c, encoded by unknown gene.

methanogenesis from H2 and CO2
- H2O + 2 Oxidized ferredoxin + Formyl-methanofurans <-> H+ + CO2 + 2 Reduced ferredoxin + Methanofurans in the cytosol. R_rxn46184 (EC 1.2.7.12), encoded by Latilactobacillus_curvatus_ELA214002__testmultiplegenomes.RAST.CDS.399 or Latilactobacillus_curvatus_ELA214002__testmultiplegenomes.RAST.CDS.400.